One subsystem of Lactobacillus plantarum strain Nizo2259 (Tjmoutinho/Lactobacillus), a genome-scale metabolic model of Lactiplantibacillus plantarum: 3 reactions and 2 genes.
The model file names no subsystems; reactions are grouped by the subsystem or pathway that their identifiers have in BiGG, VMH, KEGG or MetaCyc, so a group may be only a fragment of its pathway.

1. Acylamide aminohydrolase, EC 3.5.1.4
   H2O + Benzamide -> NH3 + Benzoate  (cytosol)
   Genes: 1590_._234_._peg_._3355

2. rxn03721, EC 3.1.8.1
   H2O + DNTP <-> H+ + PNP + DETP  (cytosol)
   Genes: 1590_._234_._peg_._1868

3. rxn03837, EC 3.1.8.1
   H2O + Paraoxon <-> H+ + PNP + Diethylphosphoric acid  (cytosol)
   Genes: 1590_._234_._peg_._1868

Genes: 1590_._234_._peg_._3355, 1590_._234_._peg_._1868

Subsystem: Aminobenzoate degradation